bin_024 (David-Lee86/min-com-choc): catechol degradation to 2-hydroxypentadienoate II
Organism: an organism or community that the file does not name
4 reactions and 3 genes.

- catechol + dioxygen -> (2Z,4E)-2-hydroxy-6-oxohexa-2,4-dienoate + H+ in the cytosol. Catechol:oxygen 2,3-oxidoreductase(decyclizing), encoded by (bin_024_contig63_16635_17384_+) or (bin_024_contig80_8478_8954_+).
- (2Z,4E)-2-hydroxy-6-oxohexa-2,4-dienoate + H2O + NAD+ -> (2Z,4E)-2-hydroxyhexa-2,4-dienedioate + NADH + 2 H+ in the cytosol. 2-Hydroxymuconate semialdehyde:NAD+ 6-oxidoreductase, no gene assigned.
- (2Z,4E)-2-hydroxyhexa-2,4-dienedioate <-> (3E)-2-oxohex-3-enedioate in the cytosol. RXN-13120, encoded by bin_024_contig70_3154_3390_-.
- (3E)-2-oxohex-3-enedioate + H+ -> (2Z)-2-hydroxypenta-2,4-dienoate + CO2 in the cytosol. (2Z)-5-oxohex-2-enedioate carboxy-lyase (2-oxopent-4-enoate-forming), no gene assigned.

Genes: bin_024_contig63_16635_17384_+, bin_024_contig80_8478_8954_+, bin_024_contig70_3154_3390_-